Achromobacter xylosoxidans GCF_002192705.1 (cristalzucsd/Achromobacter_xylosoxidans): Metabolite Repair
Organism: Achromobacter xylosoxidans
8 reactions and 2 genes.
The model file names no subsystems; reactions are grouped by the subsystem or pathway that their identifiers have in BiGG, VMH, KEGG or MetaCyc, so a group may be only a fragment of its pathway.

- H2O + Nicotinamide adenine dinucleotide - reduced → (R)-NADHX in the cytoplasm. NADH hydratase, encoded by G_WP_013395726__46__1.
- Adenosine 5'-(3-{5-[(2S)-5-carbamoyl-2-hydroxy-3,4-dihydropyridin-1-yl]-5-deoxy-?-D-ribofuranosyl} dihydrogen diphosphate) ⇌ (R)-NADHX in the cytoplasm. NADHX epimerase, encoded by G_WP_088156721__46__1.
- H2O + Nicotinamide adenine dinucleotide phosphate - reduced → (R)-NADPHX in the cytoplasm. NADPH hydratase, encoded by G_WP_013395726__46__1.
- (R)-NADPHX ⇌ (S)-NADPHX in the cytoplasm. NADPHX epimerase, encoded by G_WP_088156721__46__1.
- ADP + (S)-NADPHX → H+ + Phosphate + Nicotinamide adenine dinucleotide phosphate - reduced + AMP in the cytoplasm. NADPHX dehydratase, encoded by G_WP_088156721__46__1.
- H2O + Nicotinamide adenine dinucleotide phosphate - reduced → (S)-NADPHX in the cytoplasm. NADPH hydratase, encoded by G_WP_013395726__46__1.
- H2O + Nicotinamide adenine dinucleotide - reduced → Adenosine 5'-(3-{5-[(2S)-5-carbamoyl-2-hydroxy-3,4-dihydropyridin-1-yl]-5-deoxy-?-D-ribofuranosyl} dihydrogen diphosphate) in the cytoplasm. NADH hydratase, encoded by G_WP_013395726__46__1.
- ADP + Adenosine 5'-(3-{5-[(2S)-5-carbamoyl-2-hydroxy-3,4-dihydropyridin-1-yl]-5-deoxy-?-D-ribofuranosyl} dihydrogen diphosphate) → H+ + Phosphate + Nicotinamide adenine dinucleotide - reduced + AMP in the cytoplasm. NADHX dehydratase, encoded by G_WP_088156721__46__1.